Achromobacter xylosoxidans GCA_016728825.1 (cristalzucsd/Achromobacter_xylosoxidans): Amino Acid Metabolism
Organism: Achromobacter xylosoxidans
4 reactions.
The model file names no subsystems; reactions are grouped by the subsystem or pathway that their identifiers have in BiGG, VMH, KEGG or MetaCyc, so a group may be only a fragment of its pathway.

1. Aminopeptidase
   H2O + Gly glu L <-> L-Glutamate + Glycine  (cytoplasm)

2. Aminopeptidase
   H2O + Gly asn L <-> Glycine + L-Asparagine  (cytoplasm)

3. Aminopeptidase
   H2O + Gly pro L -> Glycine + L-Proline  (cytoplasm)

4. Aminopeptidase
   H2O + Ala L asp L <-> L-Aspartate + L-Alanine  (cytoplasm)